AGORA2 Escherichia coli P12b: Cholesterol metabolism
Organism: Escherichia coli P12b
4 reactions and 3 genes.

reaction | equation | compartment | EC | gene rule | PMID
DMATT: Dimethylallyltranstransferase | Dimethylallyl diphosphate + Isopentenyl diphosphate => Geranyl diphosphate + Diphosphate | cytosol | 2.5.1.1 | Escherichia_coli_P12b__.RAST.CDS.3726 and unknown genes and Escherichia_coli_P12b__.RAST.CDS.464 | -
GRTT: Geranyltranstransferase | Geranyl diphosphate + Isopentenyl diphosphate => Farnesyl diphosphate + Diphosphate | cytosol | 2.5.1.10 | Escherichia_coli_P12b__.RAST.CDS.464 and unknown gene and Escherichia_coli_P12b__.RAST.CDS.3726 and unknown gene | -
FRTT: Farnesyltranstransferase | Farnesyl diphosphate + Isopentenyl diphosphate => 2-trans,6-trans,10-trans-geranylgeranyl diphosphate(3-) + Diphosphate | cytosol | 2.5.1.29 | Escherichia_coli_P12b__.RAST.CDS.3726 | -
FT: Farnesyltranstransferase (Trans, Trans, Cis-Geranylgeranyl Diphosphate-Generating) | Farnesyl diphosphate + Isopentenyl diphosphate => Diphosphate + trans,trans,cis-Geranylgeranyl diphosphate | cytosol | 2.5.1.- | Escherichia_coli_P12b__.RAST.CDS.179 | -